Pentose phosphate pathway - Vibrio parahaemolyticus BB22OP
KEGG pathway vpb00030
Organism: Vibrio parahaemolyticus BB22OP (Prokaryotes > Bacteria > other Gammaproteobacteria > Vibrio)
Projected from a reference pathway through KEGG orthologs, so not all of it need apply to this organism.
Class: Metabolism > Carbohydrate metabolism

Pentose phosphate pathway (Pentose phosphate cycle) (module M00004, complete in this genome)
(1) beta-D-Glucose 6-phosphate => D-Glucono-1,5-lactone 6-phosphate. beta-D-Glucose 6-phosphate + NADP+ <=> D-Glucono-1,5-lactone 6-phosphate + NADPH + H+ (R02736, EC 1.1.1.363, 1.1.1.49). Catalysed by glucose-6-phosphate 1-dehydrogenase: VPBB_1570. Alternatively: beta-D-Glucose 6-phosphate + NAD+ <=> D-Glucono-1,5-lactone 6-phosphate + NADH + H+ (R10907, EC 1.1.1.363). Catalysed by glucose-6-phosphate 1-dehydrogenase: VPBB_1570.
(2) D-Glucono-1,5-lactone 6-phosphate => 6-Phospho-D-gluconate. D-Glucono-1,5-lactone 6-phosphate + H2O <=> 6-Phospho-D-gluconate (R02035, EC 3.1.1.31). Catalysed by 6-phosphogluconolactonase: VPBB_1569.
(3) 6-Phospho-D-gluconate => D-Ribulose 5-phosphate. 6-Phospho-D-gluconate + NADP+ <=> D-Ribulose 5-phosphate + CO2 + NADPH + H+ (R01528, EC 1.1.1.44). Catalysed by 6-phosphogluconate dehydrogenase: VPBB_1568. Alternatively: 6-Phospho-D-gluconate + NAD+ <=> D-Ribulose 5-phosphate + CO2 + NADH + H+ (R10221, EC 1.1.1.343). Catalysed by 6-phosphogluconate dehydrogenase: VPBB_1568.
(4) D-Ribulose 5-phosphate <=> D-Xylulose 5-phosphate (R01529, EC 5.1.3.1). Catalysed by ribulose-phosphate 3-epimerase: VPBB_2599.
(5) From the product of step 3: D-Ribulose 5-phosphate <=> D-Ribose 5-phosphate. D-Ribose 5-phosphate <=> D-Ribulose 5-phosphate (R01056, EC 5.3.1.6). Catalysed by ribose 5-phosphate isomerase A: VPBB_2412.
(6) D-Ribose 5-phosphate + D-Xylulose 5-phosphate <=> Sedoheptulose 7-phosphate + D-Glyceraldehyde 3-phosphate. Sedoheptulose 7-phosphate + D-Glyceraldehyde 3-phosphate <=> D-Ribose 5-phosphate + D-Xylulose 5-phosphate (R01641, EC 2.2.1.1). Catalysed by transketolase: VPBB_2425, VPBB_A1082.
(7) Sedoheptulose 7-phosphate + D-Glyceraldehyde 3-phosphate <=> D-Erythrose 4-phosphate + D-Fructose 6-phosphate (R08575, EC 2.2.1.2). Catalysed by transaldolase: VPBB_A1081.
(8) D-Erythrose 4-phosphate + D-Xylulose 5-phosphate <=> D-Fructose 6-phosphate + D-Glyceraldehyde 3-phosphate. D-Fructose 6-phosphate + D-Glyceraldehyde 3-phosphate <=> D-Erythrose 4-phosphate + D-Xylulose 5-phosphate (R01067, EC 2.2.1.1). Catalysed by transketolase: VPBB_2425, VPBB_A1082.
(9) D-Fructose 6-phosphate <=> alpha-D-Glucose 6-phosphate. alpha-D-Glucose 6-phosphate <=> D-Fructose 6-phosphate (R13199, EC 5.3.1.9). Catalysed by glucose-6-phosphate isomerase: VPBB_2589.
(10) alpha-D-Glucose 6-phosphate <=> beta-D-Glucose 6-phosphate (R02739, EC 5.3.1.9). Catalysed by glucose-6-phosphate isomerase: VPBB_2589.

Entner-Doudoroff pathway, glucose-6P => glyceraldehyde-3P + pyruvate (module M00008, complete in this genome)
(1) beta-D-Glucose 6-phosphate => D-Glucono-1,5-lactone 6-phosphate. Reaction R02736 (VPBB_1570), as in step 1 of module M00004.
(2) D-Glucono-1,5-lactone 6-phosphate => 6-Phospho-D-gluconate. Reaction R02035 (VPBB_1569), as in step 2 of module M00004.
(3) 6-Phospho-D-gluconate => 2-Dehydro-3-deoxy-6-phospho-D-gluconate. 6-Phospho-D-gluconate <=> 2-Dehydro-3-deoxy-6-phospho-D-gluconate + H2O (R02036, EC 4.2.1.12). Catalysed by phosphogluconate dehydratase: VPBB_0057.
(4) 2-Dehydro-3-deoxy-6-phospho-D-gluconate <=> D-Glyceraldehyde 3-phosphate + Pyruvate (R05605, EC 4.1.2.14). Catalysed by 2-dehydro-3-deoxyphosphogluconate aldolase / (4S)-4-hydroxy-2-oxoglutarate aldolase: VPBB_0060, VPBB_A0076.

Formaldehyde assimilation, ribulose monophosphate pathway (module M00345, partly present)
(1) D-Ribulose 5-phosphate + Formaldehyde <=> D-arabino-Hex-3-ulose 6-phosphate. Reaction R05338. No gene is listed for this step.
(2) D-arabino-Hex-3-ulose 6-phosphate <=> D-Fructose 6-phosphate. Reaction R05339. No gene is listed for this step.
(3) D-Fructose 6-phosphate => D-Fructose 1,6-bisphosphate. ATP + D-Fructose 6-phosphate <=> ADP + D-Fructose 1,6-bisphosphate (R00756, EC 2.7.1.11). Catalysed by 6-phosphofructokinase 1: VPBB_2705.
(4) D-Fructose 1,6-bisphosphate <=> D-Glyceraldehyde 3-phosphate. D-Fructose 1,6-bisphosphate <=> Glycerone phosphate + D-Glyceraldehyde 3-phosphate (R01068, EC 4.1.2.13). Catalysed by fructose-bisphosphate aldolase, class II: VPBB_2419.

Further reactions
- D-Ribose 5-phosphate <=> 5-Phospho-alpha-D-ribose 1-diphosphate. ATP + D-Ribose 5-phosphate <=> AMP + 5-Phospho-alpha-D-ribose 1-diphosphate (R01049, EC 2.7.6.1). Catalysed by ribose-phosphate pyrophosphokinase: VPBB_0708.
- 2-Dehydro-3-deoxy-D-gluconate => 2-Dehydro-3-deoxy-6-phospho-D-gluconate. ATP + 2-Dehydro-3-deoxy-D-gluconate <=> ADP + 2-Dehydro-3-deoxy-6-phospho-D-gluconate (R01541, EC 2.7.1.45). Catalysed by 2-dehydro-3-deoxygluconokinase: VPBB_A0075.
- D-Fructose 1,6-bisphosphate => D-Fructose 6-phosphate. D-Fructose 1,6-bisphosphate + H2O <=> D-Fructose 6-phosphate + Orthophosphate (R00762, EC 3.1.3.11). Catalysed by fructose-1,6-bisphosphatase II: VPBB_0257; fructose-1,6-bisphosphatase I: VPBB_0323.
- alpha-D-Glucose 6-phosphate <=> beta-D-Fructose 6-phosphate (R02740, EC 5.3.1.9). Catalysed by glucose-6-phosphate isomerase: VPBB_2589.
- D-Gluconic acid => 6-Phospho-D-gluconate. ATP + D-Gluconic acid <=> ADP + 6-Phospho-D-gluconate (R01737, EC 2.7.1.12). Catalysed by gluconokinase: VPBB_0058.
- D-Ribose <=> D-Ribose 5-phosphate. ATP + D-Ribose <=> ADP + D-Ribose 5-phosphate (R01051, EC 2.7.1.15). Catalysed by ribokinase: VPBB_A0987.
- alpha-D-Ribose 1-phosphate <=> D-Ribose 5-phosphate (R01057, EC 5.4.2.2, 5.4.2.7). Catalysed by phosphoglucomutase: VPBB_0796; phosphopentomutase: VPBB_2260.
- 2-Deoxy-D-ribose 1-phosphate <=> 2-Deoxy-D-ribose 5-phosphate (R02749, EC 5.4.2.7). Catalysed by phosphopentomutase: VPBB_2260.
- 2-Deoxy-D-ribose 5-phosphate <=> D-Glyceraldehyde 3-phosphate. 2-Deoxy-D-ribose 5-phosphate <=> D-Glyceraldehyde 3-phosphate + Acetaldehyde (R01066, EC 4.1.2.4). Catalysed by deoxyribose-phosphate aldolase: VPBB_2262.
- Deoxyribose <=> 2-Deoxy-D-ribose 5-phosphate. 2-Deoxy-D-ribose 5-phosphate + ADP <=> Deoxyribose + ATP (R02750, EC 2.7.1.15). Catalysed by ribokinase: VPBB_A0987.

Modules complete in this genome
- Pentose phosphate pathway (Pentose phosphate cycle) (M00004)
- PRPP biosynthesis, ribose-5P => PRPP (M00005)
- Pentose phosphate pathway, oxidative phase, glucose-6P => ribulose-5P (M00006)
- Pentose phosphate pathway, non-oxidative phase, fructose-6P => ribose-5P (M00007)
- Entner-Doudoroff pathway, glucose-6P => glyceraldehyde-3P + pyruvate (M00008)
